# O-Antigen nucleotide sugar biosynthesis - Chryseobacterium sp. KCF3-3
KEGG pathway chrk00541
Organism: Chryseobacterium sp. KCF3-3 (Prokaryotes > Bacteria > Bacteroidota > Chryseobacterium)
The steps and any description are KEGG's general ones. This genome's genes are matched to them by orthology.
Only part of this genome's gene assignments is listed here.
Class: Metabolism > Glycan biosynthesis and metabolism

[dTDP-L-Rha biosynthesis, Glc-1P => dTDP-L-Rha (module M00793, complete in this genome)]
1. D-Glucose 1-phosphate => dTDP-glucose. dTTP + D-Glucose 1-phosphate <=> Diphosphate + dTDP-glucose (R02328, EC 2.7.7.24). Catalysed by glucose-1-phosphate thymidylyltransferase: rfbA (KCF3NO3_19480).
2. dTDP-glucose => dTDP-4-oxo-6-deoxy-D-glucose. dTDP-glucose <=> dTDP-4-oxo-6-deoxy-D-glucose + H2O (R06513, EC 4.2.1.46). Catalysed by dTDP-glucose 4,6-dehydratase: rfbB (KCF3NO3_19500).
3. dTDP-4-oxo-6-deoxy-D-glucose <=> dTDP-4-dehydro-beta-L-rhamnose (R06514, EC 5.1.3.13). Catalysed by dTDP-4-dehydrorhamnose 3,5-epimerase: rfbC (KCF3NO3_05100).
4. dTDP-4-dehydro-beta-L-rhamnose => dTDP-L-rhamnose. dTDP-L-rhamnose + NADP+ <=> dTDP-4-dehydro-beta-L-rhamnose + NADPH + H+ (R02777, EC 1.1.1.133). Catalysed by dTDP-4-dehydrorhamnose reductase: rfbD (KCF3NO3_11250).

[CMP-KDO biosynthesis, ribulose-5P => CMP-KDO (module M00063, complete in this genome)]
1. D-Ribulose 5-phosphate <=> D-Arabinose 5-phosphate. Reaction R01530.
2. D-Arabinose 5-phosphate => 3-Deoxy-D-manno-octulosonate 8-phosphate. 3-Deoxy-D-manno-octulosonate 8-phosphate + Orthophosphate <=> Phosphoenolpyruvate + D-Arabinose 5-phosphate + H2O (R03254, EC 2.5.1.55). Catalysed by 2-dehydro-3-deoxyphosphooctonate aldolase (KDO 8-P synthase): kdsA (KCF3NO3_41190).
3. 3-Deoxy-D-manno-octulosonate 8-phosphate => 3-Deoxy-D-manno-octulosonate. 3-Deoxy-D-manno-octulosonate 8-phosphate + H2O <=> 3-Deoxy-D-manno-octulosonate + Orthophosphate (R03350, EC 3.1.3.45). Catalysed by 3-deoxy-D-manno-octulosonate 8-phosphate phosphatase (KDO 8-P phosphatase): KCF3NO3_15690.
4. 3-Deoxy-D-manno-octulosonate => CMP-3-deoxy-D-manno-octulosonate. CTP + 3-Deoxy-D-manno-octulosonate <=> Diphosphate + CMP-3-deoxy-D-manno-octulosonate (R03351, EC 2.7.7.38). Catalysed by 3-deoxy-manno-octulosonate cytidylyltransferase (CMP-KDO synthetase): kdsB (KCF3NO3_41410).

[Modules complete in this genome]
  CMP-KDO biosynthesis, ribulose-5P => CMP-KDO (M00063)
  dTDP-L-Rha biosynthesis, Glc-1P => dTDP-L-Rha (M00793)
